Pathway: Ubiquinone and other terpenoid-quinone biosynthesis - Thermoanaerobacterium thermosaccharolyticum M0795
KEGG pathway tto00130
Organism: Thermoanaerobacterium thermosaccharolyticum M0795 (Prokaryotes > Bacteria > Clostridia > Thermoanaerobacterium)
The steps and any description are KEGG's general ones. This genome's genes are matched to them by orthology.
Class: Metabolism > Metabolism of cofactors and vitamins

[Reactions]
- 4-Hydroxybenzoate + all-trans-Polyprenyl diphosphate => 4-Hydroxy-3-polyprenylbenzoate. all-trans-Polyprenyl diphosphate + 4-Hydroxybenzoate <=> 4-Hydroxy-3-polyprenylbenzoate + Diphosphate (R05000, EC 2.5.1.39). Catalysed by 4-hydroxybenzoate polyprenyltransferase: Thethe_01647.
- 1,4-Dihydroxy-2-naphthoate + all-trans-Polyprenyl diphosphate => Demethylmenaquinol. all-trans-Polyprenyl diphosphate + 1,4-Dihydroxy-2-naphthoate <=> Demethylmenaquinol + Diphosphate + CO2 (R10757, EC 2.5.1.74). Catalysed by 1,4-dihydroxy-2-naphthoate polyprenyltransferase: Thethe_00289.
- 4-Hydroxy-3-polyprenylbenzoate => 2-Polyprenylphenol. 2-Polyprenylphenol + CO2 <=> 4-Hydroxy-3-polyprenylbenzoate (R04985, EC 4.1.1.98). Catalysed by 4-hydroxy-3-polyprenylbenzoate decarboxylase: Thethe_01648; flavin prenyltransferase: Thethe_01646.
